One subsystem of AGORA 1.03 Faecalibacterium prausnitzii M21/2, a genome-scale metabolic model of Faecalibacterium prausnitzii M21/2: 5 reactions and 5 genes.

1. 3, 4-Dihydroxyphenylethyleneglycol:NAD+ Oxidoreductase, EC 1.1.1.1
   3,4-Dihydroxymandelaldehyde + H+ + NADH ⇌ 3,4-Dihydroxyphenylethyleneglycol + NAD+  (cytosol)
   Genes: g.1374.peg.528 or g.1374.peg.280

2. Arogenate dehydrogenase (NAD+)
   L-Arogenate + NAD+ ⇌ CO2 + NADH + L-tyrosine  (cytosol)
   Genes: 411485.10.peg.605

3. Tyrosine Transaminase, EC 2.6.1.1, 2.6.1.5, 2.6.1.57
   2-Oxoglutarate + L-tyrosine ⇌ 3-(4-hydroxyphenyl)pyruvate + L-glutamate(1-)  (cytosol)
   Genes: 411485.10.peg.1123

4. prephenate dehydrogenase, EC 1.3.1.12
   NAD+ + Prephenate → 3-(4-hydroxyphenyl)pyruvate + CO2 + NADH  (cytosol)
   Genes: 411485.10.peg.605

5. PrephenateNADP+ oxidoreductase(decarboxylating), EC 1.3.1.13
   NADP+ + Prephenate → 3-(4-hydroxyphenyl)pyruvate + CO2 + NADPH  (cytosol)
   Genes: g.1374.peg.2273

Subsystem: Tyrosine metabolism